One subsystem of Skeletal Muscle ['T3(81448)'] (ACabbia/tissueModels-distance), a genome-scale metabolic model of an organism or community that the file does not name: 17 reactions and 12 genes.
The model file names no subsystems; reactions are grouped by the subsystem or pathway that their identifiers have in BiGG, VMH, KEGG or MetaCyc, so a group may be only a fragment of its pathway.

1. 3-sulfino-alanine transaminase (irreversible), EC 2.6.1.1
   3-sulfino-L-alanine(1-) + 2-oxoglutarate(2-) + H+ → 3-sulfinylpyruvic acid + L-glutamate(1-)  (cytoplasm)
   Genes: HGNC:4432

2. 3-sulfinopyruvate hydrolase (spotaneous reaction), EC 3.13.1
   3-sulfinylpyruvic acid + H2O → H+ + pyruvate + hydrogensulfite  (cytoplasm)

3. 3-Mercaptopyruvate:cyanide sulfurtransferase Cysteine metabolism EC:2.8.1.2
   H+ + 3-mercaptopyruvate + hydrogensulfite → hydroxidodioxidosulfidosulfate(1-) + pyruvate  (cytoplasm)
   Genes: HGNC:12388 or HGNC:7223

4. sulfite oxidase, EC 1.8.2.1
   2 ferricytochrome c [mitochondrion] + H2O [cytoplasm] + hydrogensulfite [cytoplasm] → 2 ferrocytochrome c [mitochondrion] + 2 H+ [cytoplasm] + sulfate [cytoplasm]
   Genes: HGNC:11460

5. cysteine transaminase, EC 2.6.1.1, 2.6.1.3
   2-oxoglutarate(2-) + L-cysteine ⇌ L-glutamate(1-) + 3-mercaptopyruvate  (cytoplasm)
   Genes: HGNC:4432

6. L-Cysteate:2-oxoglutarate aminotransferase, EC 2.6.1.1
   L-cysteate(1-) + 2-oxoglutarate(2-) ⇌ 3-sulfonatopyruvate(2-) + L-glutamate(1-)  (cytoplasm)
   Genes: HGNC:4432

7. L-sulfolactate dehydrogenase (NAD+), EC 1.1.1.310
   NAD(1-) + (S)-3-sulfonatolactate(2-) ⇌ 3-sulfonatopyruvate(2-) + H+ + NADH(2-)  (cytoplasm)
   Genes: HGNC:17836 or HGNC:6970

8. 3-mercaptopyruvate sulfurtransferase, EC 2.8.1.2
   hydrogen cyanide + 3-mercaptopyruvate → H+ + pyruvate + thiocyanate  (cytoplasm)
   Genes: HGNC:7223

9. 3-sulfino-alanine transaminase (irreversible), mitochondrial, EC 2.6.1.1
   3-sulfino-L-alanine(1-) + 2-oxoglutarate(2-) + H+ → 3-sulfinylpyruvic acid + L-glutamate(1-)  (mitochondrion)
   Genes: HGNC:4433

10. 3-sulfinopyruvate hydrolase (spotaneous reaction), mitochondrial, EC 3.13.1
   3-sulfinylpyruvic acid + H2O → H+ + pyruvate + hydrogensulfite  (mitochondrion)

11. cysteine transaminase (mitochondrial), EC 2.6.1.1, 2.6.1.3
   2-oxoglutarate(2-) + L-cysteine ⇌ L-glutamate(1-) + 3-mercaptopyruvate  (mitochondrion)
   Genes: HGNC:4433

12. L-Cysteate:2-oxoglutarate aminotransferase, mitochondrial, EC 2.6.1.1
   L-cysteate(1-) + 2-oxoglutarate(2-) ⇌ 3-sulfonatopyruvate(2-) + L-glutamate(1-)  (mitochondrion)
   Genes: HGNC:4433

13. L-sulfolactate dehydrogenase (NAD+), mitochondrial, EC 1.1.1.310
   NAD(1-) + (S)-3-sulfonatolactate(2-) ⇌ 3-sulfonatopyruvate(2-) + H+ + NADH(2-)  (mitochondrion)
   Genes: HGNC:6971

14. adenylyl-sulfate kinase, EC 2.7.1.25
   5'-adenylyl sulfate(2-) + ATP(4-) → ADP(3-) + H+ + 3'-phosphonato-5'-adenylyl sulfate(4-)  (cytoplasm)
   Genes: HGNC:8603 or HGNC:8604

15. alanyl aminopeptidase (cys-gly), EC 3.4.11.1, 3.4.11.2, 3.4.11.23
   L-cysteinylglycine + H2O → L-cysteine + glycine  (cytoplasm)
   Genes: HGNC:500

16. 3,5-bisphosphate nucleotidase, EC 3.1.3.7, 3.1.3.97
   H2O + adenosine 3',5'-bismonophosphate(4-) → AMP(2-) + phosphate  (cytoplasm)
   Genes: HGNC:1096

17. L-sulfolactate transport (cytosol to extracellular)
   (S)-3-sulfonatolactate(2-) [cytoplasm] → (S)-3-sulfonatolactate(2-) [extracellular space]

Genes: HGNC:4432, HGNC:4433, HGNC:8603, HGNC:8604, HGNC:500, HGNC:1096, HGNC:7223, HGNC:17836, HGNC:6970, HGNC:6971, HGNC:12388, HGNC:11460

Subsystem: Cysteine Metabolism